One subsystem of BiGGr 562_29027, a genome-scale metabolic model of Escherichia coli (genome 562.29027): 38 reactions and 39 genes.
The model file names no subsystems; reactions are grouped by the subsystem or pathway that their identifiers have in BiGG, VMH, KEGG or MetaCyc, so a group may be only a fragment of its pathway.

- N(2)-acetyl-L-ornithine + H2O => acetate + L-ornithinium(1+) in the cytosol. acetylornithine deacetylase (EC 3.5.1.14, 3.5.1.16), encoded by FMPEIKGO_00242.
- carbamoyl phosphate(2-) + L-ornithinium(1+) <=> L-citrulline + hydron + phosphate in the cytosol. ornithine carbamoyltransferase, encoded by FMPEIKGO_00580 or FMPEIKGO_00580 or FMPEIKGO_00574.
- L-aspartate(1-) + ATP(4-) + L-citrulline => adenosine 5'-monophosphate(2-) + (N(omega)-L-arginino)succinate(1-) + hydron + diphosphate(3-) in the cytosol. argininosuccinate synthase (EC 6.3.4.5), encoded by FMPEIKGO_04238.
- (N(omega)-L-arginino)succinate(1-) <=> L-argininium(1+) + fumarate(2-) in the cytosol. argininosuccinate lyase (EC 4.3.2.1), encoded by FMPEIKGO_00245.
- L-argininium(1+) + hydron => agmatinium(2+) + CO2 in the cytosol. arginine decarboxylase (EC 4.1.1.19), encoded by FMPEIKGO_00438.
- agmatinium(2+) + H2O => 1,4-butanediammonium + carbamimidic acid in the cytosol. agmatinase (EC 3.5.3.11), encoded by FMPEIKGO_03964.
- 2-oxoglutarate(2-) + 1,4-butanediammonium => 4-ammoniobutanal + L-glutamate(1-) in the cytosol. Putrescine Transaminase (EC 2.6.1.29, 2.6.1.82), encoded by FMPEIKGO_04149.
- 4-ammoniobutanal + H2O + NAD(1-) => gamma-aminobutyric acid + 2 hydron + NADH(2-) in the cytosol. Aminobutyraldehyde dehydrogenase (EC 1.2.1.-, 1.2.1.19, 1.2.1.3), encoded by FMPEIKGO_02333.
- gamma-aminobutyric acid + 2-oxoglutarate(2-) => L-glutamate(1-) + 4-oxobutanoate in the cytosol. 4-aminobutyrate transaminase (EC 2.6.1.19), encoded by FMPEIKGO_03684.
- N(2)-acetyl-L-ornithine + 2-oxoglutarate(2-) <=> 2-acetamido-5-oxopentanoate + L-glutamate(1-) in the cytosol. acetylornithine transaminase (EC 2.6.1.11), encoded by FMPEIKGO_02645 or FMPEIKGO_04415 or FMPEIKGO_03684.
- 2-acetamido-5-oxopentanoate + NADP(3-) + phosphate <=> N-acetyl-L-gamma-glutamyl phosphate(3-) + hydron + NADPH(4-) in the cytosol. N-acetyl-g-glutamyl-phosphate reductase (EC 1.2.1.38), encoded by FMPEIKGO_00243.
- L-gamma-glutamyl phosphate(2-) + hydron + NADPH(4-) => L-glutamic 5-semialdehyde zwitterion + NADP(3-) + phosphate in the cytosol. glutamate-5-semialdehyde dehydrogenase (EC 1.2.1.41), encoded by FMPEIKGO_01029.
- L-glutamic 5-semialdehyde zwitterion => (S)-1-pyrroline-5-carboxylate + H2O + hydron in the cytosol. L-glutamate 5-semialdehyde dehydratase (spontaneous), spontaneous (no gene).
- (S)-S-adenosyl-L-methionine + hydron => S-adenosylmethioninaminium + CO2 in the cytosol. adenosylmethionine decarboxylase (EC 4.1.1.50), encoded by FMPEIKGO_00860.
- S-adenosylmethioninaminium + 1,4-butanediammonium => 5'-S-methyl-5'-thioadenosine + hydron + spermidine(3+) in the cytosol. spermidine synthase (EC 2.5.1.16), encoded by FMPEIKGO_00861.
- 5'-S-methyl-5'-thioadenosine + H2O => S-methyl-5-thio-D-ribofuranose + adenine in the cytosol. methylthioadenosine nucleosidase (EC 3.2.2.16, 3.2.2.9), encoded by FMPEIKGO_00904.
- (S)-1-pyrroline-5-carboxylate + 2 hydron + NADPH(4-) => NADP(3-) + L-proline in the cytosol. pyrroline-5-carboxylate reductase (EC 1.5.1.2), encoded by FMPEIKGO_01201.
- H2O + NADP(3-) + 4-oxobutanoate => 2 hydron + NADPH(4-) + succinate(2-) in the cytosol. succinate-semialdehyde dehydrogenase (NADP) (EC 1.2.1.16, 1.2.1.79), encoded by FMPEIKGO_02394 or FMPEIKGO_03683.
- 2 H2O + 2 hydron + N(2)-(3-carboxylatopropionyl)-L-arginine(1-) => CO2 + 2 ammonium + N(2)-succinyl-L-ornithinate(1-) in the cytosol. Succinylarginine dihydrolase (EC 3.5.3.23), encoded by FMPEIKGO_02642.
- 2-oxoglutarate(2-) + N(2)-succinyl-L-ornithinate(1-) => L-glutamate(1-) + N-succinyl-L-glutamic 5-semialdehyde(2-) in the cytosol. Succinylornithine transaminase (EC 2.6.1.81), encoded by FMPEIKGO_02645.
- ATP(4-) + L-glutamate(1-) => ADP(3-) + L-gamma-glutamyl phosphate(2-) in the cytosol. glutamate 5-kinase (EC 2.7.2.11), encoded by FMPEIKGO_01028.
- acetyl-CoA(4-) + L-glutamate(1-) => N-acetyl-L-glutamate(2-) + coenzyme A(4-) + hydron in the cytosol. N-acetylglutamate synthase (EC 2.3.1.1), encoded by FMPEIKGO_03855.
- N-acetyl-L-glutamate(2-) + ATP(4-) => N-acetyl-L-gamma-glutamyl phosphate(3-) + ADP(3-) in the cytosol. acetylglutamate kinase (EC 2.7.2.8), encoded by FMPEIKGO_00244.
- hydron + L-ornithinium(1+) => CO2 + 1,4-butanediammonium in the cytosol. Ornithine Decarboxylase (EC 4.1.1.17), encoded by FMPEIKGO_03991 or FMPEIKGO_01480.
- H2O + NAD(1-) + N-succinyl-L-glutamic 5-semialdehyde(2-) => 2 hydron + NADH(2-) + N-(3-carboxylatopropanoyl)-L-glutamate(3-) in the cytosol. Succinylglutamic semialdehyde dehydrogenase (EC 1.2.1.71), encoded by FMPEIKGO_02643.
- H2O + N-(3-carboxylatopropanoyl)-L-glutamate(3-) => L-glutamate(1-) + succinate(2-) in the cytosol. Succinylglutamate desuccinylase (EC 3.5.1.96), encoded by FMPEIKGO_02641.
- L-proline + ubiquinone-8 => (S)-1-pyrroline-5-carboxylate + hydron + ubiquinol-8 in the cytosol. Proline dehydrogenase (q8), encoded by FMPEIKGO_01882.
- (S)-1-pyrroline-5-carboxylate + 2 H2O + NAD(1-) => L-glutamate(1-) + hydron + NADH(2-) in the cytosol. 1-pyrroline-5-carboxylate dehydrogenase (EC 1.2.1.88, 1.5.1.12), encoded by FMPEIKGO_01882.
- ATP(4-) + glutathionate(1-) + spermidine(3+) => ADP(3-) + glutathionylspermidinium(2+) + hydron + phosphate in the cytosol. Glutathionylspermidine synthetase (EC 6.3.1.8, 6.3.1.9), encoded by FMPEIKGO_04053.
- glutathionylspermidinium(2+) + H2O => glutathionate(1-) + spermidine(3+) in the cytosol. Glutathionylspermidine amidase (EC 3.5.1.-, 3.5.1.78), encoded by FMPEIKGO_04053.
- acetyl-CoA(4-) + spermidine(3+) => N(1)-acetylspermidinium(2+) + coenzyme A(4-) + hydron in the cytosol. Spermidine acetyltransferase (EC 2.3.1.57), encoded by FMPEIKGO_02479.
- acetyl-CoA(4-) + spermidine(3+) => coenzyme A(4-) + hydron + N(8)-acetylspermidinium(2+) in the cytosol. Spermidine acetyltransferase (N8) (EC 2.3.1.57, 2.6.1.29), encoded by FMPEIKGO_02479.
- cadaverine(2+) + S-adenosylmethioninaminium => 5'-S-methyl-5'-thioadenosine + hydron + aminopropylcadaverine(3+) in the cytosol. aminopropylcadaverine synthase (EC 2.5.1, 2.5.1.16), encoded by FMPEIKGO_00861.
- H2O + NAD(1-) + 4-oxobutanoate => 2 hydron + NADH(2-) + succinate(2-) in the cytosol. succinate-semialdehyde dehydrogenase (NAD) (EC 1.2.1.16, 1.2.1.24), encoded by FMPEIKGO_02394.
- L-argininium(1+) + succinyl-CoA(5-) => coenzyme A(4-) + hydron + N(2)-(3-carboxylatopropionyl)-L-arginine(1-) in the cytosol. Arginine succinyltransferase (EC 2.3.1.109), encoded by FMPEIKGO_02644.
- 2 ATP(4-) + L-glutamine + H2O + hydrogencarbonate => 2 ADP(3-) + carbamoyl phosphate(2-) + L-glutamate(1-) + 2 hydron + phosphate in the cytosol. carbamoyl-phosphate synthase (glutamine-hydrolysing) (EC 6.3.5.5), encoded by FMPEIKGO_00762 and FMPEIKGO_00764.
- L-argininium(1+) + hydron => agmatinium(2+) + CO2 in the periplasm. arginine decarboxylase (EC 4.1.1.19), encoded by FMPEIKGO_03966.
- H2O + L-prolinylglycine zwitterion => glycine + L-proline in the cytosol. aminopeptidase (pro-gly), encoded by FMPEIKGO_03575 or FMPEIKGO_01735 or FMPEIKGO_00586 or FMPEIKGO_01022.

Genes: FMPEIKGO_01029, FMPEIKGO_04149, FMPEIKGO_03684, FMPEIKGO_02394, FMPEIKGO_00860, FMPEIKGO_03964, FMPEIKGO_00438, FMPEIKGO_04238, FMPEIKGO_00243, FMPEIKGO_00861, FMPEIKGO_00242, FMPEIKGO_02644, FMPEIKGO_02641, FMPEIKGO_04053, FMPEIKGO_01882, FMPEIKGO_02479, FMPEIKGO_01201, FMPEIKGO_00580, FMPEIKGO_00574, FMPEIKGO_02645, FMPEIKGO_02643, FMPEIKGO_04415, FMPEIKGO_00245, FMPEIKGO_00762, FMPEIKGO_00764, FMPEIKGO_01028, FMPEIKGO_03683, FMPEIKGO_03966, FMPEIKGO_00244, FMPEIKGO_02642, FMPEIKGO_02333, FMPEIKGO_00904, FMPEIKGO_03855, FMPEIKGO_03991, FMPEIKGO_01480, FMPEIKGO_03575, FMPEIKGO_01735, FMPEIKGO_00586, FMPEIKGO_01022

Subsystem: Arginine and proline metabolism